One subsystem of GCF_009876345.1 (pascalaldo/bigg_models_data), a genome-scale metabolic model of an organism or community that the file does not name: 19 reactions and 27 genes.
The model file names no subsystems; reactions are grouped by the subsystem or pathway that their identifiers have in BiGG, VMH, KEGG or MetaCyc, so a group may be only a fragment of its pathway.

- Acetyl-CoA + L-Homoserine -> O Acetyl L homoserine + CoA in the cytosol. Homoserine O trans acetylase (EC 2.3.1.31), encoded by CLOINNGCF_009876345_09285 or CLOINNGCF_009876345_21840.
- O Acetyl L homoserine + Methanethiol -> Acetate + H+ + L-Methionine in the cytosol. O acetylhomoserine  thiol  lyase (EC 2.5.1.49), encoded by CLOINNGCF_009876345_09475 and CLOINNGCF_009876345_21845.
- ATP + H2O + L-Methionine -> S-Adenosyl-L-methionine + Phosphate + Diphosphate in the cytosol. Methionine adenosyltransferase (EC 2.5.1.6), encoded by CLOINNGCF_009876345_10295 or CLOINNGCF_009876345_17575 or CLOINNGCF_009876345_18595.
- S-Adenosyl-L-methionine + Cytosine <-> 5-Methylcytosine + S-Adenosyl-L-homocysteine + H+ in the cytosol. Cytosine 5 methyltransferase (EC 2.1.1.37), encoded by CLOINNGCF_009876345_08245 or CLOINNGCF_009876345_16870.
- S-Adenosyl-L-homocysteine + H2O -> Adenine + S-Ribosyl-L-homocysteine in the cytosol. S-adenosylhomocysteine nucleosidase (EC 3.2.2.9), encoded by CLOINNGCF_009876345_00935 or CLOINNGCF_009876345_13695.
- S-Ribosyl-L-homocysteine -> 4,5-dihydroxy-2,3-pentanedione + L-Homocysteine in the cytosol. S-ribosylhomocysteine cleavage enzyme (EC 4.4.1.21), encoded by CLOINNGCF_009876345_17230.
- 4,5-dihydroxy-2,3-pentanedione -> (2R,4S)-2-methyl-2,4-dihydroxydihydrofuran-3-one in the cytosol. 4,5-dihydroxy-2,3-pentanedione cyclization (spontaneous), spontaneous (no gene).
- H2O + (2R,4S)-2-methyl-2,4-dihydroxydihydrofuran-3-one -> (2R,4S)-2-methyl-2,3,3,4-tetrahydroxytetrahydrofuran in the cytosol. (2R,4S)-2-methyl-2,3,3,4-tetrahydroxytetrahydrofuran synthesis (spontaneous), spontaneous (no gene).
- S-Adenosyl-L-homocysteine + H2O <-> Adenosine + L-Homocysteine in the cytosol. Adenosylhomocysteinase (EC 3.3.1.1), encoded by CLOINNGCF_009876345_00935.
- S-Adenosyl-L-methionine + L-Homocysteine -> S-Adenosyl-L-homocysteine + H+ + L-Methionine in the cytosol. Homocysteine S-methyltransferase (EC 2.1.1.10), encoded by CLOINNGCF_009876345_02200 or CLOINNGCF_009876345_12310.
- Hydrogen peroxide + L-Methionine -> H2O + L-methionine-R-sulfoxide in the cytosol. Methionine oxidation 2 (spontaneous), spontaneous (no gene).
- L-methionine-R-sulfoxide + Reduced thioredoxin -> H2O + L-Methionine + Oxidized thioredoxin in the cytosol. L-methionine-R-sulfoxide reductase (EC 1.8.4.14), encoded by CLOINNGCF_009876345_01345 or CLOINNGCF_009876345_02760 or CLOINNGCF_009876345_11360 or CLOINNGCF_009876345_15585 or CLOINNGCF_009876345_19650 or (CLOINNGCF_009876345_01345 and CLOINNGCF_009876345_18230) or (CLOINNGCF_009876345_01345 and CLOINNGCF_009876345_19650) or (CLOINNGCF_009876345_02760 and CLOINNGCF_009876345_11360) or (CLOINNGCF_009876345_11360 and CLOINNGCF_009876345_15585) or (CLOINNGCF_009876345_11360 and CLOINNGCF_009876345_18230) or (CLOINNGCF_009876345_11360 and CLOINNGCF_009876345_19650).
- 5-Methyltetrahydrofolate + L-Homocysteine -> H+ + L-Methionine + 5,6,7,8-Tetrahydrofolate in the cytosol. Methionine synthase (EC 2.1.1.13), encoded by CLOINNGCF_009876345_01095 or CLOINNGCF_009876345_02200 or CLOINNGCF_009876345_02205.
- Hydrogen sulfide + O-Succinyl-L-homoserine <-> H+ + L-Homocysteine + Succinate in the cytosol. O-succinylhomoserine lyase (H2S) (EC 2.5.1.-, 2.5.1.48), encoded by CLOINNGCF_009876345_09285.
- O Acetyl L homoserine + Hydrogen sulfide -> Acetate + H+ + L-Homocysteine in the cytosol. O acetylhomoserine  thiol  lyase (EC 2.5.1.49), encoded by CLOINNGCF_009876345_09285 or CLOINNGCF_009876345_21845.
- L-Homoserine + Succinyl-CoA -> CoA + O-Succinyl-L-homoserine in the cytosol. Homoserine O-succinyltransferase (EC 2.3.1.46), encoded by CLOINNGCF_009876345_21840.
- L-Cysteine + O-Succinyl-L-homoserine -> L-Cystathionine + H+ + Succinate in the cytosol. O-succinylhomoserine lyase (L-cysteine) (EC 2.5.1.48), encoded by CLOINNGCF_009876345_09285 or CLOINNGCF_009876345_21845.
- L-Cystathionine + H2O -> L-Homocysteine + Ammonium + Pyruvate in the cytosol. Cystathionine b-lyase (EC 4.4.1.8), encoded by CLOINNGCF_009876345_01305 or CLOINNGCF_009876345_07170 or CLOINNGCF_009876345_10340 or CLOINNGCF_009876345_12365 or CLOINNGCF_009876345_16080.
- L-Methionine Sulfoxide + Reduced thioredoxin -> H2O + L-Methionine + Oxidized thioredoxin in the cytosol. L-methionine-S-oxide reductase (EC 1.8.4.13, 1.8.4.14), encoded by CLOINNGCF_009876345_01345 or CLOINNGCF_009876345_02760 or CLOINNGCF_009876345_11360 or CLOINNGCF_009876345_15585 or (CLOINNGCF_009876345_01345 and CLOINNGCF_009876345_02760) or (CLOINNGCF_009876345_01345 and CLOINNGCF_009876345_15585) or (CLOINNGCF_009876345_01345 and CLOINNGCF_009876345_18230) or (CLOINNGCF_009876345_01345 and CLOINNGCF_009876345_19650) or (CLOINNGCF_009876345_11360 and CLOINNGCF_009876345_18230) or (CLOINNGCF_009876345_11360 and CLOINNGCF_009876345_19650).

Genes: CLOINNGCF_009876345_00935, CLOINNGCF_009876345_13695, CLOINNGCF_009876345_09475, CLOINNGCF_009876345_21845, CLOINNGCF_009876345_09285, CLOINNGCF_009876345_01305, CLOINNGCF_009876345_07170, CLOINNGCF_009876345_10340, CLOINNGCF_009876345_12365, CLOINNGCF_009876345_16080, CLOINNGCF_009876345_08245, CLOINNGCF_009876345_16870, CLOINNGCF_009876345_02200, CLOINNGCF_009876345_12310, CLOINNGCF_009876345_21840, CLOINNGCF_009876345_10295, CLOINNGCF_009876345_17575, CLOINNGCF_009876345_18595, CLOINNGCF_009876345_01095, CLOINNGCF_009876345_02205, CLOINNGCF_009876345_01345, CLOINNGCF_009876345_02760, CLOINNGCF_009876345_11360, CLOINNGCF_009876345_15585, CLOINNGCF_009876345_18230, CLOINNGCF_009876345_19650, CLOINNGCF_009876345_17230

Subsystem: Methionine Metabolism